HOT1A3_5OrMore_nogap_model_SEED_model (wosnat/HOT1A3-model): Phenylalanine metabolism
Organism: an organism or community that the file does not name
3 reactions and 3 genes.
The model file names no subsystems; reactions are grouped by the subsystem or pathway that their identifiers have in BiGG, VMH, KEGG or MetaCyc, so a group may be only a fragment of its pathway.

reaction | equation | compartment | EC | gene rule | PMID
rxn01315_c0: L Phenylalanine tetrahydrobiopterin oxygen oxidoreductase 4 hydroxylating | O2 + L-Phenylalanine + Tetrahydrobiopterin → H2O + L-Tyrosine + Dihydrobiopterin | cytosol_0 | 1.14.16.1 | ACZ81_RS05480 | -
rxn00493_c0: L-Phenylalanine:2-oxoglutarate aminotransferase | 2-Oxoglutarate + L-Phenylalanine ⇌ L-Glutamate + Phenylpyruvate | cytosol_0 | 2.6.1.1, 2.6.1.5, 2.6.1.57 | ACZ81_RS12715 | -
rxn00999_c0: Phenylpyruvate:oxygen oxidoreductase (hydroxylating,decarboxylating) | O2 + Phenylpyruvate → CO2 + 2-Hydroxyphenylacetate | cytosol_0 | 1.13.11.27 | ACZ81_RS07490 | -

Genes: ACZ81_RS07490, ACZ81_RS05480, ACZ81_RS12715